566551.12 (emmamglass/ProbioticsAndWomensHealth): D-Alanine metabolism
Organism: Cedecea davisae DSM 4568
3 reactions and 9 genes.
The model file names no subsystems; reactions are grouped by the subsystem or pathway that their identifiers have in BiGG, VMH, KEGG or MetaCyc, so a group may be only a fragment of its pathway.
Gene identifiers with a prefix, such as cnt:JT31_10990, appear to be sequence matches in KEGG and can belong to other species.

1. ALAR, EC 5.1.1.1
   L-Alanine <=> D-Alanine  (cytosol)
   Genes: cnt:JT31_10990 or coo:CCU_18600 or rrs:RoseRS_2559 or kmi:VW41_12925

2. ALAALAr, EC 6.3.2.4
   ATP + 2 D-Alanine => ADP + Phosphate + H+ + Ala-Ala  (cytosol)
   Genes: gme:Gmet_0415 or kmi:VW41_04565 or kmi:VW41_03505

3. D-Alanine:poly(ribitol phosphate) ligase (AMP-forming), EC 6.1.1.13
   (Ribitol phosphate)n + ATP + D-Alanine <=> O-D-Alanyl-poly(ribitol phosphate) + PPi + AMP + H+  (cytosol)
   Genes: cnt:JT31_07950 or dso:A4U42_04065

Genes: cnt:JT31_10990, coo:CCU_18600, rrs:RoseRS_2559, kmi:VW41_12925, gme:Gmet_0415, kmi:VW41_04565, kmi:VW41_03505, cnt:JT31_07950, dso:A4U42_04065